B_wexlerae (DriesClose/Validation-PaRMMoSaHN): adenine and adenosine salvage II
Organism: an organism or community that the file does not name
6 reactions and 4 genes.

- H2O + Adenosine -> Adenine + D-Ribose in the cytosol. Adenosine ribohydrolase (EC 3.2.2.1), encoded by KMAKEL_05035. KEGG R01245; MetaNetX MNXR95459.
- PRPP + Adenine -> PPi + H+ + AMP in the cytosol. AMP:diphosphate phospho-D-ribosyltransferase (EC 2.4.2.7), encoded by KMAKEL_03430 or KMAKEL_17280. KEGG R00190; MetaNetX MNXR95482.
- H2O + Adenosine <-> Adenine + beta-D-Ribofuranose in the cytosol. Adenosine ribohydrolase (EC 3.2.2.1), encoded by KMAKEL_05035.
- PRPP + Guanine -> PPi + H+ + GMP in the cytosol. GMP:diphosphate 5-phospho-alpha-D-ribosyltransferase (EC 2.4.2.22), encoded by KMAKEL_03430 or KMAKEL_14750 or KMAKEL_17280. KEGG R01229; MetaNetX MNXR100409.
- PRPP + 5-Amino-4-imidazolecarboxyamide -> PPi + H+ + AICAR in the cytosol. 1-(5'-Phosphoribosyl)-5-amino-4-imidazolecarboxamide:pyrophosphate phosphoribosyltransferase (EC 2.4.2.7), encoded by KMAKEL_17280. KEGG R04378; MetaNetX MNXR95483.
- PPi + H+ + AICAR <-> PRPP + C04051 in the cytosol. adenine phosphoribosyltransferase (EC 2.4.2.7), encoded by KMAKEL_17280. KEGG R04378; MetaNetX MNXR95483.